blankName (saracardoso/Metabolic_Models): Glycosphingolipid biosynthesis-lacto and neolacto series
Organism: Homo sapiens
40 reactions and 25 genes.

reaction | equation | compartment | EC | gene rule | PMID
MAR00859 | LacCer pool + UDP-N-acetylglucosamine -> H+ + lc3Cer + UDP | cytosol | 2.4.1.206 | B3GNT5 | - Closed in the default model.
MAR00860 | lc3Cer + UDP-galactose -> H+ + lc4Cer + UDP | cytosol | 2.4.1.86 | B3GALT2 or B3GALT1 or B3GALT5 | - Closed in the default model.
MAR00864 | GDP-L-fucose + lc4Cer -> GDP + H+ + IV2Fuc-Lc4Cer | cytosol | 2.4.1.69 | FUT1 or FUT2 | - Closed in the default model.
MAR00867 | IV2Fuc-Lc4Cer + UDP-N-acetyl-D-galactosamine -> H+ + type I A glycolipid + UDP | cytosol | 2.4.1.40 | ABO | - Closed in the default model.
MAR00870 | GDP-L-fucose + type I A glycolipid -> fucacgalfucgalacglcgalgluside heparan sulfate + GDP + H+ | cytosol | 2.4.1.65 | FUT5 or FUT6 or FUT3 | - Closed in the default model.
MAR00868 | IV2Fuc-Lc4Cer + UDP-galactose -> H+ + type I B glycolipid + UDP | cytosol | 2.4.1.37 | ABO | - Closed in the default model.
MAR00865 | lc4Cer + UDP-galactose -> G00038 + H+ + UDP | cytosol | 2.4.1.87 | GBGT1 | - Closed in the default model.
MAR00866 | G00038 + GDP-L-fucose -> GDP + H+ + type I B glycolipid | cytosol | 2.4.1.69 | FUT1 or FUT2 | - Closed in the default model.
MAR00875 | lc3Cer + UDP-galactose -> H+ + paragloboside + UDP | cytosol | 2.4.1.- | B4GALT1 or B4GALT2 or B4GALT4 or B4GALT3 | - Closed in the default model.
MAR00876 | CMP-N-acetylneuraminate + paragloboside -> CMP + H+ + sialyl-3-paragloboside | cytosol | 2.4.99.10 | ST3GAL6 | - Closed in the default model.
MAR00877 | CMP-N-acetylneuraminate + sialyl-3-paragloboside -> 3,8-LD1 + CMP + H+ | cytosol | 2.4.99.8 | ST8SIA1 | - Closed in the default model.
MAR00878 | GDP-L-fucose + sialyl-3-paragloboside -> GDP + H+ + IV3NeuAc,III3Fuc-nLc4Cer | cytosol | 2.4.1.152, 2.4.1.- | FUT9 or FUT7 or FUT4 | - Closed in the default model.
MAR00883 | GDP-L-fucose + paragloboside -> GDP + H+ + IV2Fuc-nLc4Cer | cytosol | 2.4.1.69 | FUT1 or FUT2 | - Closed in the default model.
MAR00884 | IV2Fuc-nLc4Cer + UDP-N-acetyl-D-galactosamine -> H+ + type II A antigen + UDP | cytosol | 2.4.1.40 | ABO | - Closed in the default model.
MAR00885 | type II A antigen + UDP-galactose -> G00057 + H+ + UDP | cytosol | 2.4.1.- | - | - Closed in the default model.
MAR00886 | G00057 + GDP-L-fucose -> GDP + H+ + type III H glycolipid | cytosol | 2.4.1.69 | FUT1 or FUT2 | - Closed in the default model.
MAR00887 | type III H glycolipid + UDP-N-acetyl-D-galactosamine -> H+ + type III A glycolipid + UDP | cytosol | 2.4.1.40 | ABO | - Closed in the default model.
MAR00889 | paragloboside + UDP-N-acetylglucosamine -> H+ + nLc5Cer + UDP | cytosol | 2.4.1.149, 2.4.1.- | B3GNT2 or B4GAT1 or B3GNT4 or B3GNT3 | - Closed in the default model.
MAR00890 | nLc5Cer + UDP-galactose -> H+ + nLc6Cer + UDP | cytosol | 2.4.1.- | B4GALT1 or B4GALT2 or B4GALT4 or B4GALT3 | - Closed in the default model.
MAR00891 | nLc6Cer + UDP-N-acetylglucosamine -> H+ + nLc7Cer + UDP | cytosol | 2.4.1.149, 2.4.1.- | B3GNT2 or B4GAT1 or B3GNT4 or B3GNT3 | - Closed in the default model.
MAR00892 | nLc7Cer + UDP-galactose -> H+ + nLc8Cer + UDP | cytosol | 2.4.1.- | B3GNT3 | - Closed in the default model.
MAR00893 | GDP-L-fucose + nLc8Cer -> G00084 + GDP + H+ | cytosol | 2.4.1.152, 2.4.1.65, 2.4.1.- | FUT5 or FUT6 or FUT3 or FUT9 or FUT4 | - Closed in the default model.
MAR00894 | G00084 + GDP-L-fucose -> G00085 + GDP + H+ | cytosol | 2.4.1.152, 2.4.1.65, 2.4.1.- | FUT5 or FUT6 or FUT3 or FUT9 or FUT4 | - Closed in the default model.
MAR00895 | G00085 + GDP-L-fucose -> G00086 + GDP + H+ | cytosol | 2.4.1.152, 2.4.1.65, 2.4.1.- | FUT5 or FUT6 or FUT3 or FUT9 or FUT4 | - Closed in the default model.
MAR00898 | GDP-L-fucose + nLc6Cer -> GDP + H+ + VI2Fuc-nLc6 | cytosol | 2.4.1.69 | FUT1 or FUT2 | - Closed in the default model.
MAR00899 | GDP-L-fucose + VI2Fuc-nLc6 -> G00081 + GDP + H+ | cytosol | 2.4.1.152, 2.4.1.65, 2.4.1.- | FUT5 or FUT6 or FUT3 or FUT9 or FUT4 | - Closed in the default model.
MAR00900 | G00081 + GDP-L-fucose -> G00082 + GDP + H+ | cytosol | 2.4.1.152, 2.4.1.65, 2.4.1.- | FUT5 or FUT6 or FUT3 or FUT9 or FUT4 | - Closed in the default model.
MAR00901 | UDP-galactose + VI2Fuc-nLc6 -> G00083 + H+ + UDP | cytosol | 2.4.1.37 | ABO | - Closed in the default model.
MAR00902 | UDP-N-acetyl-D-galactosamine + VI2Fuc-nLc6 -> G00072 + H+ + UDP | cytosol | 2.4.1.40 | ABO | - Closed in the default model.
MAR00903 | G00072 + UDP-galactose -> G00073 + H+ + UDP | cytosol | 2.4.1.- | - | - Closed in the default model.
MAR00904 | G00073 + GDP-L-fucose -> G00074 + GDP + H+ | cytosol | 2.4.1.69 | FUT1 or FUT2 | - Closed in the default model.
MAR00905 | G00074 + UDP-N-acetyl-D-galactosamine -> H+ + type IIIAb + UDP | cytosol | 2.4.1.40 | ABO | - Closed in the default model.
MAR00906 | nLc6Cer + UDP-N-acetylglucosamine -> G00077 + H+ + UDP | cytosol | 2.4.1.150 | GCNT2 | - Closed in the default model.
MAR00907 | G00077 + UDP-galactose -> H+ + iso-nLc8Cer + UDP | cytosol | 2.4.1.- | - | - Closed in the default model.
MAR00908 | GDP-L-fucose + iso-nLc8Cer -> GDP + H+ + monofucosyllactoisooctaosylceramide | cytosol | 2.4.1.69 | FUT1 or FUT2 | - Closed in the default model.
MAR00909 | GDP-L-fucose + monofucosyllactoisooctaosylceramide -> G00079 + GDP + H+ | cytosol | 2.4.1.69 | FUT1 or FUT2 | - Closed in the default model.
MAR00910 | CMP-N-acetylneuraminate + nLc6Cer -> CMP + H+ + VI3NeuAc-nLc6Cer | cytosol | 2.4.99.10 | ST3GAL6 | - Closed in the default model.
MAR00911 | GDP-L-fucose + nLc6Cer -> GDP + H+ + III3Fuc-nLc6Cer | cytosol | 2.4.1.152, 2.4.1.65, 2.4.1.- | FUT5 or FUT6 or FUT3 or FUT9 or FUT4 | - Closed in the default model.
MAR00873 | G00040 + GDP + H+ -> GDP-L-fucose + type I B glycolipid | cytosol | 2.4.1.65 | FUT5 or FUT6 or FUT3 | - Closed in the default model.
MAR00912 | sphingosine + UDP-galactose <-> H+ + psychosine + UDP | cytosol | 2.4.1.23 | - | -

Genes: B3GNT5, B3GALT2, B3GALT1, B3GALT5, FUT1, FUT2, GBGT1, ABO, FUT5, FUT6, FUT3, B4GALT1, B4GALT2, B4GALT4, B4GALT3, ST3GAL6, ST8SIA1, FUT9, FUT7, FUT4, B3GNT2, B4GAT1, B3GNT4, B3GNT3, GCNT2